One subsystem of RA9 (SystemsBioinformatics/pub-data), a genome-scale metabolic model of Pseudomonas putida KT2440: 3 reactions and 4 genes.

1. glucose dehydrogenase;D-glucose dehydrogenase, EC 1.1.5.2
   D-Glucose + UQ => D-glucono-1,5-lactone + UQH2  (system)
   Genes: PP_1444

2. alpha-phosphoglucomutase, EC 5.4.2.2
   alpha-D-glucopyranose 1-phosphate <=> D-glucose-6-phosphate  (system)
   Genes: PP_3578 or PP_5288

3. alpha-D-glucopyranose 6-kinase;ATP:D-glucose 6-phosphotransferase;glucokinase;hexokinase, EC 2.7.1.1, 2.7.1.2
   ATP + D-Glucose => ADP + D-glucose-6-phosphate + H+  (system)
   Genes: PP_1011

Subsystem: glucose and glucose-1-phosphate degradation